Pathway: Acarbose and validamycin biosynthesis - Burkholderia pseudomallei 1106a
KEGG pathway bpl00525
Organism: Burkholderia pseudomallei 1106a (Prokaryotes > Bacteria > Betaproteobacteria > Burkholderia)
Projected from a reference pathway through KEGG orthologs, so not all of it need apply to this organism.
Only part of this genome's gene assignments is listed here.
Class: Metabolism > Biosynthesis of other secondary metabolites

Reactions:
- D-Glucose 1-phosphate => dTDP-glucose. dTTP + D-Glucose 1-phosphate <=> Diphosphate + dTDP-glucose (R02328, EC 2.7.7.24). Catalysed by glucose-1-phosphate thymidylyltransferase: rfbA (BURPS1106A_3140).
- dTDP-glucose => dTDP-4-oxo-6-deoxy-D-glucose. dTDP-glucose <=> dTDP-4-oxo-6-deoxy-D-glucose + H2O (R06513, EC 4.2.1.46). Catalysed by dTDP-glucose 4,6-dehydratase: rfbB (BURPS1106A_3141).
